Stanieria-Cyanosphaera (paromita98/RECONSTRUCTION-OF-GENOME-SCALE-METABOLIC-MODEL): L-methionine degradation III
Organism: Stanieria cyanosphaera
23 reactions and 5 genes.

1. pyruvate:thiamin diphosphate acetaldehydetransferase (decarboxylating) (rxn00011_c0), EC 2.2.1.6, 4.1.3.18
   H+ + Pyruvate + TPP -> CO2 + 2-Hydroxyethyl-ThPP  (cytosol)
   Genes: NC_019748_1_4818398_4820080 or NC_019748_1_751709_750123

2. rxn00544 (rxn00544_c0), EC 4.1.1.1
   TPP + Acetaldehyde <-> 2-Hydroxyethyl-ThPP  (cytosol)

3. pyruvate carboxy-lyase (acetaldehyde-forming) (rxn00168_c0), EC 4.1.1.1
   H+ + Pyruvate -> CO2 + Acetaldehyde  (cytosol)

4. Ethanol:NAD+ oxidoreductase (rxn00543_c0), EC 1.1.1.1
   NAD + Ethanol <-> H+ + NADH + Acetaldehyde  (cytosol)
   Genes: NC_019748_1_3754520_3757081 or NC_019748_1_3991164_3990058

5. Glycerol:NAD+ oxidoreductase (rxn00763_c0), EC 1.1.1.1
   NAD + Glycerol <-> H+ + NADH + D-Glyceraldehyde  (cytosol)
   Genes: NC_019748_1_3754520_3757081 or NC_019748_1_3991164_3990058 or NC_019748_1_95174_94347

6. Retinol:NAD+ oxidoreductase (rxn01530_c0), EC 1.1.1.1
   NAD + Retinol <-> H+ + NADH + Retinal  (cytosol)
   Genes: NC_019748_1_3754520_3757081 or NC_019748_1_3991164_3990058

7. Propane-1,3-diol:NAD+ 1-oxidoreductase (rxn01710_c0), EC 1.1.1.1
   H+ + NADH + Propanal <-> NAD + Optal  (cytosol)
   Genes: NC_019748_1_3754520_3757081 or NC_019748_1_3991164_3990058

8. Phenylethylalcohol:NAD+ oxidoreductase (rxn01902_c0), EC 1.1.1.1
   NAD + 2-phenylethanol <-> H+ + NADH + alpha-Tolualdehyde  (cytosol)
   Genes: NC_019748_1_3754520_3757081 or NC_019748_1_3991164_3990058

9. 4-Hydroxyphenylethanol:NAD+ oxidoreductase (rxn02996_c0), EC 1.1.1.1
   NAD + Tyrosol <-> H+ + NADH + 4-Hydroxyphenylacetaldehyde  (cytosol)
   Genes: NC_019748_1_3754520_3757081 or NC_019748_1_3991164_3990058

10. rxn03282 (rxn03282_c0), EC 1.1.1.1
   NAD + 5beta-Cholestane-3alpha,7alpha,26-triol <-> H+ + NADH + 3alpha,7alpha-Dihydroxy-5beta-cholestan-26-al  (cytosol)
   Genes: NC_019748_1_3754520_3757081 or NC_019748_1_3991164_3990058

11. 3,4-Dihydroxyphenylethyleneglycol:NAD+ oxidoreductase (rxn03333_c0), EC 1.1.1.1
   NAD + 3,4-Dihydroxyphenylethyleneglycol <-> H+ + NADH + 3,4-Dihydroxymandelaldehyde  (cytosol)
   Genes: NC_019748_1_3754520_3757081 or NC_019748_1_3991164_3990058

12. 3-Methylbutanol:NAD(P) oxidoreductase (rxn03955_c0), EC 1.1.1.1
   NAD + Isoamyl alcohol <-> H+ + NADH + 3-Methylbutanal  (cytosol)
   Genes: NC_019748_1_3754520_3757081 or NC_019748_1_3991164_3990058

13. 1-hydroxymethylnaphthalene:NAD+ oxidoreductase (rxn04726_c0), EC 1.1.1.1
   NAD + 1-Naphthalenemethanol <-> H+ + NADH + 1-Naphthaldehyde  (cytosol)
   Genes: NC_019748_1_3754520_3757081 or NC_019748_1_3991164_3990058

14. (2-naphthyl)methanol:NAD+ oxidoreductase (rxn04736_c0), EC 1.1.1.1
   NAD + (2-Naphthyl)methanol <-> H+ + NADH + 2-Naphthaldehyde  (cytosol)
   Genes: NC_019748_1_3754520_3757081 or NC_019748_1_3991164_3990058

15. Trichloroethanol:NAD+ oxidoreductase (rxn04908_c0), EC 1.1.1.1
   H+ + NADH + Chloral hydrate -> H2O + NAD + Trichloroethanol  (cytosol)
   Genes: NC_019748_1_3754520_3757081 or NC_019748_1_3991164_3990058

16. alcophosphamide:NAD+ oxidoreductase (rxn11809_c0), EC 1.1.1.1
   H+ + NADH + Aldophosphamide <-> NAD + Alcophosphamide  (cytosol)
   Genes: NC_019748_1_3754520_3757081 or NC_019748_1_3991164_3990058

17. 2-phenyl-1,3-propanediol monocarbamate:NAD+ oxidoreductase (rxn11834_c0), EC 1.1.1.1
   NAD + 2-Phenyl-1,3-propanediol monocarbamate <-> H+ + NADH + 3-Carbamoyl-2-phenylpropionaldehyde  (cytosol)
   Genes: NC_019748_1_3754520_3757081 or NC_019748_1_3991164_3990058

18. 4-hydroxy-5-phenyltetrahydro-1,3-oxazin-2-one:NAD+ oxidoreductase (rxn11838_c0), EC 1.1.1.1
   NAD + 4-Hydroxy-5-phenyltetrahydro-1,3-oxazin-2-one <-> H+ + NADH + 5-Phenyl-1,3-oxazinane-2,4-dione  (cytosol)
   Genes: NC_019748_1_3754520_3757081 or NC_019748_1_3991164_3990058

19. 4-Methyl-2-oxopentanoate decarboxylase (rxn13209_c0), EC 4.1.1.1
   H+ + 4MOP -> CO2 + 3-Methylbutanal  (cytosol)

20. trans-3-Chloro-2-propene-1-ol:NAD+ oxidoreductase (rxn14054_c0), EC 1.1.1.1
   NAD + trans-3-Chloro-2-propene-1-ol <-> H+ + NADH + 3-Chloroallyl aldehyde  (cytosol)
   Genes: NC_019748_1_3754520_3757081 or NC_019748_1_3991164_3990058

21. cis-3-Chloro-2-propene-1-ol:NAD+ oxidoreductase (rxn14089_c0), EC 1.1.1.1
   NAD + cis-3-Chloro-2-propene-1-ol <-> H+ + NADH + cis-3-Chloroallyl aldehyde  (cytosol)
   Genes: NC_019748_1_3754520_3757081 or NC_019748_1_3991164_3990058

22. L-Tryptophan:phenylpyruvate aminotransferase (rxn01002_c0), EC 2.6.1.28
   L-Tryptophan + Phenylpyruvate <-> Indolepyruvate + L-Phenylalanine  (cytosol)

23. methionine--phenylpyruvate transaminase (rxn11200_c0), EC 2.6.1.28
   L-Phenylalanine + 4-methylthio 2-oxobutyrate <-> L-Methionine + Phenylpyruvate  (cytosol)